One subsystem of Path2Models BMID000000140671, a genome-scale metabolic model of Clostridium botulinum (strain Okra / Type B1): 15 reactions and 21 genes.
The model assigns no subsystems; reactions are grouped by the KEGG pathway of their KEGG reaction, so a group may be only a fragment of its pathway. Arrows are two-way because the pipeline did not curate directions.

- H(+) + 3-phospho-D-glycerate + ADP ⇌ D-glycerate + ATP in the intracellular. ATP:(R)-glycerate 3-phosphotransferase (EC 2.7.1.31), encoded by CLD_2341 or MetaCyc_GCNI_2270_MONOMER.
- H2O + D-glyceraldehyde + NAD(+) ⇌ 2 H(+) + NADH(2-) + D-glycerate in the intracellular. D-Glyceraldehyde:NAD+ oxidoreductase (EC 1.2.1.3), encoded by CLD_3461.
- H(+) + NADH(2-) + glycerone ⇌ NAD(+) + alditol in the intracellular. glycerol:NAD+ 2-oxidoreductase (EC 1.1.1.1, 1.1.1.14, 1.1.1.287, 1.1.1.6, 1.1.99.22), encoded by CLD_2625 or CLD_3589 or MetaCyc_GCNI_1029_MONOMER or MetaCyc_GCNI_1988_MONOMER.
- H(+) + sn-glycerol 3-phosphate(2-) + ADP ⇌ ATP + alditol in the intracellular. ATP:glycerol 3-phosphotransferase (EC 2.7.1.30), encoded by CLD_1789 or MetaCyc_GCNI_2817_MONOMER.
- H(+) + glycerone + NADPH ⇌ NADP(+) + alditol in the intracellular. glycerol:NADP+ 2-oxidoreductase (glycerone-forming) (EC 1.1.1.-, 1.1.1.156), encoded by CLD_2625 or CLD_3589.
- H2O + sn-glycerol 3-phosphate(2-) ⇌ alditol + phosphate in the intracellular. sn-glycerol-3-phosphate phosphohydrolase (EC 3.1.3.21), encoded by CLD_1789.
- H2O + a triacylglycerol ⇌ H(+) + 1,2-diacyl-sn-glycerol + fatty acid anion in the intracellular. triacylglycerol acylhydrolase (EC 3.1.1.3, 3.1.1.34, 3.1.1.79), encoded by CLD_3708.
- H(+) + UDP + 3-D-Glucosyl-1,2-diacylglycerol ⇌ UDP-D-glucose(2-) + 1,2-diacyl-sn-glycerol in the intracellular. UDPglucose:1,2-diacylglycerol 3-D-glucosyltransferase (EC 2.4.1.157), encoded by CLD_0659.
- H2O + 1,2-diacyl-sn-glycerol ⇌ H(+) + a monoacylglycerol + fatty acid anion in the intracellular. 1,2-diacyl-sn-glycerol acylhydrolase (EC 3.1.1.-, 3.1.1.3, 3.1.1.79), encoded by CLD_3708.
- H(+) + a 1,2-diacylglycerol-3-phosphate + ADP ⇌ ATP + 1,2-diacyl-sn-glycerol in the intracellular. ATP:1,2-diacylglycerol 3-phosphotransferase (EC 2.7.1.107), encoded by CLD_1598 or MetaCyc_GCNI_3009_MONOMER.
- 1,2-diacyl-sn-glycerol + phosphate ⇌ a 1,2-diacylglycerol-3-phosphate + H2O in the intracellular. 1,2-diacyl-sn-glycerol 3-phosphate phosphohydrolase (EC 3.1.3.4, 3.1.3.81), encoded by CLD_1598.
- a 1,2-diacylglycerol-3-phosphate + CoA ⇌ 1-acyl-sn-glycerol 3-phosphate + acyl-CoA in the intracellular. acyl-CoA:1-acyl-sn-glycerol-3-phosphate 2-O-acyltransferase (EC 2.3.1.51), encoded by CLD_0327 or CLD_0567 or MetaCyc_GCNI_252_MONOMER or MetaCyc_GCNI_490_MONOMER.
- CoA + 1-acyl-sn-glycerol 3-phosphate ⇌ acyl-CoA + sn-glycerol 3-phosphate(2-) in the intracellular. acyl-CoA:sn-glycerol-3-phosphate 1-O-acyltransferase (EC 2.3.1.15), encoded by CLD_2184 or MetaCyc_GCNI_2425_MONOMER.
- CoA + a triacylglycerol ⇌ acyl-CoA + 1,2-diacyl-sn-glycerol in the intracellular. acyl-CoA:1,2-diacyl-sn-glycerol O-acyltransferase (EC 2.3.1.20), encoded by CLD_3708.
- H(+) + ADP + glycerone phosphate ⇌ ATP + glycerone in the intracellular. ATP:glycerone phosphotransferase (EC 2.7.1.29), encoded by CLD_3590 or MetaCyc_GCNI_1028_MONOMER.

Genes: CLD_2341, MetaCyc_GCNI_2270_MONOMER, CLD_3708, CLD_0659, CLD_0327, CLD_0567, MetaCyc_GCNI_252_MONOMER, MetaCyc_GCNI_490_MONOMER, CLD_2184, MetaCyc_GCNI_2425_MONOMER, CLD_3590, MetaCyc_GCNI_1028_MONOMER, CLD_1789, MetaCyc_GCNI_2817_MONOMER, CLD_2625, CLD_3589, MetaCyc_GCNI_1029_MONOMER, MetaCyc_GCNI_1988_MONOMER, CLD_3461, CLD_1598, MetaCyc_GCNI_3009_MONOMER

Subsystem: Glycerolipid metabolism